AGORA2 Salmonella enterica subsp enterica serovar Enteritidis str 18569: Sulfur metabolism
Organism: Salmonella enterica subsp enterica serovar Enteritidis str 18569
13 reactions and 21 genes.

- S-Alkyl-L-cysteine S-oxide <-> 2-aminoacrylic acid + Alkyl sulfenate in the cytosol. S-Alkyl-L-cysteine S-oxide alkyl-sulfenate-lyase, encoded by WP_000130274.1 or SEE18569_RS03365.
- Menaquinol 8 + Phosphoadenosine phosphosulfate -> 2 H+ + Menaquinone 8 + adenosine 3,5-bismonophosphate(4-) + Sulfite in the cytosol. Adenosine phosphosulfate reductase (Menaquinol) (EC 1.8.4.8), encoded by 696867.3.3848_12.peg.
- alpha-D-Glucosyl-1,6-alpha-D-glucosyl-1,6-alpha-D-glucosyl-1,3-1-O- alkyl-2-O-acylglycerol + Phosphoadenosine phosphosulfate <-> 6-Sulfo-alpha-D-glucosyl-1,6-alpha-D-glucosyl-1,6-alpha-D-glucosyl- 1,3-1-O-alkyl-2-O-acylglycerol + H+ + adenosine 3,5-bismonophosphate(4-) in the cytosol. 3-Phosphoadenylylsulfate:triglucosyl-1-O-alkyl-2-O-acylglycerol 6-sulfotransferase, encoded by WP_000460259.1 or WP_000899631.1.
- 5 H+ + 3 NADPH + Sulfite -> 3 H2O + Hydrogen sulfide + 3 NADP+ in the cytosol. sulfite reductase (NADPH2) (EC 1.8.1.2), encoded by 696867.3.3849_14.peg or 696867.3.3850_15.peg.
- 2 Reduced glutathione + thiosulfate(2-) <-> Oxidized glutathione + Hydrogen sulfide + Sulfite in the cytosol. Thiosulfate thiol sulfurtransferase, encoded by WP_000143859.1. MetaNetX MNXR84885.
- hydrogen cyanide + thiosulfate(2-) <-> H+ + Sulfite + thiocyanate in the cytosol. Thiosulfate Sulfurtransferase (EC 2.8.1.1), encoded by SEE18569_RS01555. MetaNetX MNXR68599.
- 2 Aryl thiol + Hydroperoxide <-> H2O + alcohol + Oxidized thiol-containing reductant (R-S-S-R) in the cytosol. thiol-containing-reductant:hydroperoxide oxidoreductase, encoded by WP_000152297.1 or WP_001068686.1.
- Acetoacetate + Coenzyme M + NADP+ <-> CO2 + NADPH + 2-(2-Oxopropylthio)ethanesulfonate in the cytosol. 2-mercaptoethanesulfonate,acetoacetate:NADP+ oxidoreductase, encoded by WP_000537407.1.
- H2O + S-Methyl-3-phospho-1-thio-D-glycerate <-> H+ + S-Methyl-1-thio-D-glycerate + phosphate in the cytosol. S-Methyl-3-phospho-1-thio-D-glycerate phosphohydrolase, encoded by SEE18569_RS01765 or WP_000359649.1.
- phosphate + Sulfoacetaldehyde -> Acetyl phosphate + H+ + Sulfite in the cytosol. Sulfoacetaldehyde acetyltransferase (EC 2.3.3.15), encoded by WP_000132748.1 or SEE18569_RS17185.
- ATP + GTP + H2O + sulfate -> 5-adenylyl sulfate(2-) + GDP + phosphate + Diphosphate in the cytosol. Sulfate adenyltransferase (EC 2.7.7.4), encoded by SEE18569_RS04545 and (SEE18569_RS04540 or WP_000372384.1). MetaNetX MNXR69878.
- H2O + Phosphoadenosine phosphosulfate + Reduced thioredoxin -> AMP + 2 H+ + phosphate + Sulfite + Oxidized thioredoxin in the cytosol. AMP,sulfite:thioredoxin-disulfide oxidoreductase(adenosine-5-phosphosulfate-forming) (EC 1.8.4.10), encoded by unknown gene and SEE18569_RS04485. MetaNetX MNXR81713.
- H+ + NADPH + Oxidized thioredoxin <-> NADP+ + Reduced thioredoxin in the cytosol. Thioredoxin reductase (EC 1.8.1.9), encoded by SEE18569_RS14520. MetaNetX MNXR84310.

Genes: WP_000130274.1, SEE18569_RS03365, 696867.3.3848_12.peg, WP_000152297.1, WP_001068686.1, WP_000537407.1, SEE18569_RS01765, WP_000359649.1, SEE18569_RS04485, WP_000132748.1, SEE18569_RS17185, SEE18569_RS04545, SEE18569_RS04540, WP_000372384.1, 696867.3.3849_14.peg, 696867.3.3850_15.peg, WP_000460259.1, WP_000899631.1, SEE18569_RS01555, SEE18569_RS14520, WP_000143859.1